workspaceFinalTests12thSep (franciscozorrilla/Chalmers-iGEM2018): Isolated
Organism: an organism or community that the file does not name
8 reactions.

- 2 [phosphorylase B] + 4 ATP -> [phosphorylase A] + 4 ADP in the system. HMR_9488 (EC 2.7.11.19), no gene assigned.
- [phosphorylase A] + 4 H2O -> 2 [phosphorylase B] + 4 Pi in the system. HMR_9489 (EC 3.1.3.17), no gene assigned.
- m00190c + ATP -> [myosin light chain]-phosphate + ADP in the system. HMR_9493 (EC 2.7.11.18), no gene assigned.
- [myosin light chain]-phosphate + H2O -> m00190c + Pi in the system. HMR_9494 (EC 3.1.3.53), no gene assigned.
- [pyruvate dehydrogenase (acetyl transferring)]-phosphate + H2O -> [pyruvate dehydrogenase (acetyl transferring)] + Pi in the system. HMR_9516 (EC 3.1.3.43), no gene assigned.
- [pyruvate dehydrogenase (acetyl transferring)] + ATP -> [pyruvate dehydrogenase (acetyl transferring)]-phosphate + ADP in the system. HMR_9517 (EC 2.7.11.2), no gene assigned.
- [protein] + ATP -> ADP + phosphoprotein in the system. HMR_9577 (EC 2.7.11.1, 2.7.11.8, 2.7.11.9, 2.7.11.10, 2.7.11.11, 2.7.11.12, 2.7.11.13, 2.7.11.17, 2.7.11.21, 2.7.11.22, 2.7.11.24, 2.7.11.25, 2.7.11.30, 2.7.12.1, 2.7.12.2), no gene assigned.
- H2O + phosphoprotein -> [protein] + Pi in the system. HMR_9578 (EC 3.1.3.16), no gene assigned.